997879.7 (emmamglass/PATHGENN): Drug metabolism - cytochrome P450
Organism: Bacteroides fragilis CL03T12C07
4 reactions and 2 genes.
The model file names no subsystems; reactions are grouped by the subsystem or pathway that their identifiers have in BiGG, VMH, KEGG or MetaCyc, so a group may be only a fragment of its pathway.
The model names genes by KEGG entries, such as bfr:BF1290. These are probably homologs, not this organism's own genes.

1. 2-phenyl-1,3-propanediol monocarbamate:NAD+ oxidoreductase, EC 1.1.1.1
   2-Phenyl-1,3-propanediol monocarbamate + NAD <-> 3-Carbamoyl-2-phenylpropionaldehyde + NADH + H+  (cytosol)
   Genes: bfr:BF1290

2. 4-hydroxy-5-phenyltetrahydro-1,3-oxazin-2-one:NAD+ oxidoreductase, EC 1.1.1.1
   4-Hydroxy-5-phenyltetrahydro-1,3-oxazin-2-one + NAD -> 5-Phenyl-1,3-oxazinane-2,4-dione + NADH + H+  (cytosol)
   Genes: bfr:BF1290

3. alcophosphamide:NAD+ oxidoreductase, EC 1.1.1.1
   Aldophosphamide + NADH + H+ <-> Alcophosphamide + NAD  (cytosol)
   Genes: bfr:BF1290

4. 4-Glutathionyl Cyclophosphamide Hydrolase, EC 2.5.1.18
   GSH + Aldophosphamide <-> 4-Glutathionyl cyclophosphamide + H2O  (cytosol)
   Genes: mrm:A7982_02346